Other amino acid in Homo sapiens
Subsystem of EC_HMR (SysBioChalmers/EnzymeConstrained_humanModels), a genome-scale metabolic model of Homo sapiens. It holds 3 reactions.
The model file names no subsystems; reactions are grouped by the subsystem or pathway that their identifiers have in BiGG, VMH, KEGG or MetaCyc, so a group may be only a fragment of its pathway.

reaction | equation | compartment | EC | gene rule | PMID
HMR_7130 | 3-phosphoadenylylselenate + NADPH => H+ + NADP+ + PAP + selenite | cytosol | - | - | -
HMR_7140 | SAH + se-methyl-L-selenocysteine => SAM + selenocysteine | cytosol | - | - | -
(reversible) | SAM + selenocysteine => SAH + se-methyl-L-selenocysteine | cytosol | - | - | -